One subsystem of Recon2.2_FBC_gene_names_fixed (PhysiCelldFBA/dfba_sbml_models), a genome-scale metabolic model of an organism or community that the file does not name: 3 reactions and 3 genes.
The model file names no subsystems; reactions are grouped by the subsystem or pathway that their identifiers have in BiGG, VMH, KEGG or MetaCyc, so a group may be only a fragment of its pathway.

reaction | equation | compartment | EC | gene rule | PMID
D-Alanine transport to perixosome | D-alanine [cytoplasm] -> D-alanine [peroxisome] | several | - | - | -
D-Alanine Oxidase (x) | D-alanine + water + dioxygen -> hydrogen peroxide + ammonium + pyruvate | peroxisome | 1.4.3.19, 1.4.3.3 | HGNC_2671 | -
pyruvate peroxisomal transport via proton symport | proton [cytoplasm] + pyruvate [cytoplasm] <-> proton [peroxisome] + pyruvate [peroxisome] | several | - | HGNC_10922 or HGNC_10928 | -

Genes: HGNC_2671, HGNC_10922, HGNC_10928

Subsystem: D-Alanine metabolism